One subsystem of Generic genome-scale metabolic model of Homo sapiens (QuantitativeBiology/ai-hackathon-humangem), a genome-scale metabolic model of Homo sapiens: 12 reactions and 16 genes.

- AKG + H+ + NADH -> NAD+ + (R)-2-hydroxyglutarate in the cytosol. phosphoglycerate dehydrogenase ((R)-2-hydroxyglutarate) (EC 1.1.1.399), encoded by PHGDH. PMID 25406093. Rhea 49614, 49612; KEGG R11337; MetaNetX MNXR114634.
- acetoacetate + ATP + CoA -> acetoacetyl-CoA + AMP + PPi in the cytosol. Acetoacetate:CoA ligase (AMP-forming) (EC 6.2.1.16), encoded by AACS. PMID 4073493. Rhea 16118, 16117; KEGG R01357; MetaNetX MNXR190484.
- acetoacetyl-CoA + CoA <-> 2 acetyl-CoA in the cytosol. acetyl-CoA:acetyl-CoA C-acetyltransferase (EC 2.3.1.9), encoded by ACAT2. PMID 10064897, 10806397, 1121274, 11330060, 15733928, 1679347, 16927236, 17236799, 1735445, 1979337, 3194209, 6131897, 6378901, 7911016, 8241273. Rhea 21039, 21036; KEGG R00238; MetaNetX MNXR190494.
- butyryl-CoA + FAD -> crotonyl-CoA + FADH2 in the mitochondria. butanoyl-CoA:electron-transfer flavoprotein 2,3-oxidoreductase (EC 1.3.8.7), encoded by ACADS or ACADSB. PMID 13295225, 3597357. Rhea 30731, 24004; KEGG R01175; MetaNetX MNXR198770.
- (R)-3-hydroxybutanoyl-CoA <-> crotonyl-CoA + H2O in the mitochondria. (3R)-3-hydroxybutanoyl-CoA hydro-lyase (EC 4.2.1.55), encoded by ECHDC2. Rhea 17849; KEGG R03027; MetaNetX MNXR197862.
- (R)-3-hydroxybutanoate + NAD+ <-> acetoacetate + H+ + NADH in the mitochondria. (R)-3-Hydroxybutanoate:NAD+ oxidoreductase (EC 1.1.1.30), encoded by BDH1 or BDH2. PMID 1639787, 3355176, 3705199, 475768, 719045, 7686368, 8608144, 8679568. Rhea 20524, 20521; KEGG R01361; MetaNetX MNXR96232.
- acetoacetyl-CoA + acetyl-CoA + H2O -> CoA + H+ + HMG-CoA in the peroxisome. hydroxymethylglutaryl-CoA synthase (acetoacetyl-CoA) (EC 2.3.3.10), no gene assigned. PMID 11087424, 11108725, 1358203, 7893153. Rhea 10188; KEGG R01978; MetaNetX MNXR145223.
- 2-hydroxybutyrate + NAD+ <-> 2-oxobutyrate + H+ + NADH in the cytosol. 2-hydroxybutyrate:NAD+ oxidoreductase (EC 1.1.1.27), encoded by LDHA or LDHB or LDHC or LDHAL6A. PMID 26014429, 26059096. Rhea 36371; KEGG R01000; MetaNetX MNXR198547.
- FAD + (R)-2-hydroxyglutarate -> AKG + FADH2 in the mitochondria. (R)-2-hydroxyglutarate:FAD oxidoreductase (D2HGDH) (EC 1.1.99.39), encoded by D2HGDH. PMID 15070399, 16037974, 31349060, 33431826. Rhea 57169, 57168; MetaNetX MNXR170869.
- AKG + H+ + NADH -> NAD+ + (S)-2-hydroxyglutarate in the mitochondria. 2-oxoglutarate reductase ((S)-2-hydroxyglutarate-forming), mitochondrial, encoded by MDH2. PMID 17603759, 26212716, 27510037, 28263965, 42162436. Rhea 57174, 57172; MetaNetX MNXR152921.
- ubiquinone + (S)-2-hydroxyglutarate -> AKG + ubiquinol in the mitochondria. (S)-2-hydroxyglutarate:ubiquinone oxidoreductase (EC 1.1.99.2), encoded by L2HGDH. PMID 15548604, 16005139, 17603759, 42203459, 42162436. Rhea 58665, 58664; KEGG R12217; MetaNetX MNXR171165. Electron acceptor written as ubiquinone (shown in vitro for Drosophila L2HGDH, PMID:42203459); in human cells L2HGDH also works with a fully reduced CoQ pool (PMID:42162436), so the physiological acceptor may be another or several.
- AKG + H+ + NADH -> NAD+ + (S)-2-hydroxyglutarate in the cytosol. 2-oxoglutarate reductase ((S)-2-hydroxyglutarate-forming), cytosolic, encoded by LDHA or MDH1. PMID 26212717, 28263965, 27510037, 34012073, 17603759. Rhea 57174, 57172; MetaNetX MNXR152921.

Subsystem: Butanoate metabolism